thiamine diphosphate biosynthesis III (Staphylococcus) in an organism or community that the file does not name
Subsystem of L_lactis_3A (DriesClose/Validation-PaRMMoSaHN), a genome-scale metabolic model of an organism or community that the file does not name. It holds 4 reactions and 1 gene.

1. ATP:thiamine diphosphotransferase, EC 2.7.6.2
   ATP + Thiamin -> H+ + TPP + AMP  (cytosol)
   KEGG R00619; MetaNetX MNXR104886

2. ATP:thiamine-diphosphate phosphotransferase, EC 2.7.6.2
   TPP + ATP -> ADP + Thiamin triphosphate  (cytosol)
   KEGG R00616; MetaNetX MNXR104888

3. 2-methyl-4-amino-5-hydroxymethylpyrimidine-diphosphate:4-methyl-5-(2-phosphoethyl)-thiazole 2-methyl-4-aminopyridine-5-methenyltransferase, EC 2.5.1.3
   4-Methyl-5--2-phosphoethyl-thiazole + 4-Amino-2-methyl-5-diphosphomethylpyrimidine -> PPi + Thiamine phosphate  (cytosol)
   Genes: EABAIN_06790
   KEGG R03223; MetaNetX MNXR104908

4. thiamine-phosphate diphosphorylase, EC 2.5.1.3
   H+ + 4-Amino-2-methyl-5-diphosphomethylpyrimidine + 2-(2-Carboxy-4-methylthiazol-5-yl)ethyl phosphate -> PPi + CO2 + Thiamine phosphate  (cytosol)
   Genes: EABAIN_06790